AGORA2 Staphylococcus aureus CN79: Vitamin B6 metabolism
Organism: Staphylococcus aureus CN79
4 reactions and 5 genes.

- Water + O-Phospho-4-hydroxy-L-threonine -> 4-Hydroxy-L-threonine + hydrogenphosphate in the cytosol. 4-Hydroxy-L-threonine synthase (EC 4.2.3.1), encoded by CN79_RS10480.
- 4-Phospho-D-erythronate + Nicotinamide adenine dinucleotide <-> proton + Nicotinamide adenine dinucleotide - reduced + 2-Oxo-3-hydroxy-4-phosphobutanoate in the cytosol. Erythronate 4-phosphate (4per) dehydrogenase (EC 1.1.1.290), encoded by 1242970.3.1660_4.peg.
- Glyceraldehyde 3-phosphate + L-glutamine + D-ribulose 5-phosphate(2-) -> L-glutamate + 3 Water + proton + hydrogenphosphate + Pyridoxal 5-phosphate in the cytosol. Pyridoxine biosynthesis glutamine amidotransferase (EC 2.4.2.-), encoded by CN79_RS06740 or CN79_RS06735.
- ATP + Pyridoxal -> ADP + proton + Pyridoxal 5-phosphate in the cytosol. Pyridoxal Kinase (EC 2.7.1.35), encoded by 1242970.3.560_12.peg.

Genes: CN79_RS10480, 1242970.3.1660_4.peg, CN79_RS06740, CN79_RS06735, 1242970.3.560_12.peg